Organism: Homo sapiens
Category: Metabolite Pathway / Metabolic

## Summary
A triglyceride (TG, triacylglycerol, TAG, or triacylglyceride) is an ester derived from glycerol and three fatty acids. Triglycerides are the main constituents of body fat in humans and other animals, as well as vegetable fat. They are also present in the blood to enable the bidirectional transference of adipose fat and blood glucose from the liver, and are a major component of human skin oils. (Wikipedia) De novo biosynthesis of triglycerides is also known as the phosphatidic acid pathway, and it is mainly associated with the liver and adipose tissue. All membrane-localized enzymes are coloured dark green in the image. First, dihydroxyacetone phosphate (or glycerone phosphate) from glycolysis is used by the cytosolic enzyme glycerol-3-phosphate dehydrogenase [NAD(+)] to synthesize sn-glycerol 3-phosphate. Second, the mitochondrial outer membrane enzyme glycerol-3-phosphate acyltransferase esterifies an acyl-group to the sn-1 position of sn-glycerol 3-phosphate to form 1-acyl-sn-glycerol 3-phosphate (lysophosphatidic acid or LPA). The next three steps are localized to the endoplasmic reticulum membrane. The enzyme 1-acyl-sn-glycerol-3-phosphate acyltransferase converts LPA into phosphatidic acid (1,2-diacyl-sn-glycerol 3-phosphate) by esterifying an acyl-group to the sn-2 position of the glycerol backbone. Next, magnesium-dependent phosphatidate phosphatase catalyzes the conversion of phosphatidic acid into diacylglycerol. Last, the enzyme diacylglycerol O-acyltransferase synthesizes triacylglycerol from diacylglycerol and a fatty acyl-CoA.

## Reactions and transport
1. NADH + Dihydroxyacetone phosphate + Hydrogen Ion => NAD + Glycerol 3-phosphate; enzyme: Glycerol-3-phosphate dehydrogenase [NAD(+)], cytoplasmic (GPD1)
2. Glycerol 3-phosphate + Stearidonoyl-CoA => Coenzyme A + LPA(18:4(6Z,9Z,12Z,15Z)/0:0); enzyme: Glycerol-3-phosphate acyltransferase 1, mitochondrial (GPAM)
3. LPA(18:4(6Z,9Z,12Z,15Z)/0:0) + Tetradecanoyl-CoA => Coenzyme A + PA(18:4(6Z,9Z,12Z,15Z)/14:0); enzyme: 1-acyl-sn-glycerol-3-phosphate acyltransferase alpha (AGPAT1)
4. Water + PA(18:4(6Z,9Z,12Z,15Z)/14:0) => DG(18:4(6Z,9Z,12Z,15Z)/14:0/0:0) + Phosphate; enzyme: Phosphatidate phosphatase LPIN1 (LPIN1)
5. DG(18:4(6Z,9Z,12Z,15Z)/14:0/0:0) + Eicosatetraenoyl-CoA => Coenzyme A + TG(18:4(6Z,9Z,12Z,15Z)/14:0/20:4(8Z,11Z,14Z,17Z)); enzyme: Diacylglycerol O-acyltransferase 1 (DGAT1)

## Linked pathways
Glycolysis via Dihydroxyacetone phosphate

## Proteins
Glycerol-3-phosphate acyltransferase 1, mitochondrial (GPAM, Q9HCL2); Glycerol-3-phosphate dehydrogenase [NAD(+)], cytoplasmic (GPD1, P21695); 1-acyl-sn-glycerol-3-phosphate acyltransferase alpha (AGPAT1, Q99943); Diacylglycerol O-acyltransferase 1 (DGAT1, O75907); Phosphatidate phosphatase LPIN1 (LPIN1, Q14693)

## Metabolites
Coenzyme A; DG(18:4(6Z,9Z,12Z,15Z)/14:0/0:0); Dihydroxyacetone phosphate; Eicosatetraenoyl-CoA; Glycerol 3-phosphate; Hydrogen Ion; LPA(18:4(6Z,9Z,12Z,15Z)/0:0); NAD; NADH; PA(18:4(6Z,9Z,12Z,15Z)/14:0); Phosphate; Stearidonoyl-CoA; TG(18:4(6Z,9Z,12Z,15Z)/14:0/20:4(8Z,11Z,14Z,17Z)); Tetradecanoyl-CoA; Water

## References
PMID 18238778, PMID 21873652, PMID 16214399, PMID 8944226, PMID 24549054, PMID 7772607, PMID 14702039, PMID 17974005

Pathway: De Novo Triacylglycerol Biosynthesis TG(18:4(6Z,9Z,12Z,15Z)/14:0/20:4(8Z,11Z,14Z,17Z)) (SMP0025769, PW026644)